NT5042 (franciscozorrilla/melanie_screen_GEMs): Transport, Outer Membrane
Organism: an organism or community that the file does not name
4 reactions and 1 gene.
The model file names no subsystems; reactions are grouped by the subsystem or pathway that their identifiers have in BiGG, VMH, KEGG or MetaCyc, so a group may be only a fragment of its pathway.

1. Catechol transport via diffusion  extracellular to periplasm (CATECHOLtex)
   Catechol [extracellular space] <=> Catechol [periplasm]

2. Fe-enterobactin transport via ton system (extracellular) (FEENTERtonex)
   Fe-enterobactin [extracellular space] + H+ [periplasm] => H+ [cytosol] + Fe-enterobactin [periplasm]

3. 4-hydroxyphenylacetate transport via diffusion (extracellular to periplasm) (HPAtex)
   4-Hydroxyphenylacetate [extracellular space] <=> 4-Hydroxyphenylacetate [periplasm]
   Genes: NC_014334_2_2089

4. Maltohexaose transport via diffusion (extracellular to periplasm) irreversible (MALTHXtexi)
   Maltohexaose [extracellular space] => Maltohexaose [periplasm]